KBase model GCF_000224005.2: Ubiquinone and other terpenoid-quinone biosynthesis
Organism: Marichromatium purpuratum 984
17 reactions and 19 genes.
The model file names no subsystems; reactions are grouped by the subsystem or pathway that their identifiers have in BiGG, VMH, KEGG or MetaCyc, so a group may be only a fragment of its pathway.

1. L-Tyrosine:2-oxoglutarate aminotransferase, EC 2.6.1.1, 2.6.1.5, 2.6.1.57
   2-Oxoglutarate + L-Tyrosine ⇌ L-Glutamate + p-hydroxyphenylpyruvate  (cytosol)
   Genes: (MARPU_RS15925 and MARPU_RS14510) or (MARPU_RS01740 and MARPU_RS08220 and MARPU_RS04605)

2. chorismate pyruvate-lyase (4-hydroxybenzoate-forming), EC 4.1.3.40
   Chorismate → Pyruvate + 4-Hydroxybenzoate  (cytosol)
   Genes: MARPU_RS00680

3. solanesyl-diphosphate:4-hydroxybenzoate nonaprenyltransferase, EC 2.5.1.39
   4-Hydroxybenzoate + Solanesyl diphosphate ⇌ PPi + H+ + Nonaprenyl-4-hydroxybenzoate  (cytosol)
   Genes: MARPU_RS03515

4. all-trans-octaprenyl-diphosphate:4-hydroxybenzoate 3-octaprenyltransferase, EC 2.5.1.-, 2.5.1.39
   4-Hydroxybenzoate + Farnesylfarnesylgeraniol → PPi + H+ + 3-Octaprenyl-4-hydroxybenzoate  (cytosol)
   Genes: MARPU_RS03515

5. 3-octaprenyl-4-hydroxybenzoate carboxy-lyase, EC 4.1.1.-
   H+ + 3-Octaprenyl-4-hydroxybenzoate → CO2 + 2-Octaprenylphenol  (cytosol)
   Genes: MARPU_RS12320 or MARPU_RS12390

6. rxn03394, EC 1.14.13.-
   NADPH + O2 + H+ + 2-Octaprenylphenol → H2O + NADP + 2-Octaprenyl-6-hydroxyphenol  (cytosol)
   Genes: MARPU_RS15620

7. S-adenosyl-L-methionine:3-(all-trans-octaprenyl)benzene-1,2-diol 2-O-methyltransferase, EC 2.1.1.222
   S-Adenosyl-L-methionine + 2-Octaprenyl-6-hydroxyphenol ⇌ S-Adenosyl-homocysteine + H+ + 2-Octaprenyl-6-methoxyphenol  (cytosol)
   Genes: MARPU_RS14500 and MARPU_RS04955

8. 3-demethylubiquinone-9 3-o-methyltransferase, EC 2.1.1.64
   S-Adenosyl-L-methionine + 2-Octaprenyl-3-methyl-5-hydroxy-6-methoxy-1,4-benzoquinone ⇌ S-Adenosyl-homocysteine + H+ + Ubiquinone-8  (cytosol)
   Genes: MARPU_RS14500 and MARPU_RS04955

9. Chorismate hydroxymutase, EC 5.4.4.2, 5.4.99.6
   Chorismate ⇌ Isochorismate  (cytosol)
   Genes: MARPU_RS01990 or MARPU_RS01990

10. 2-succinyl-5-enolpyruvyl-6-hydroxy-3-cyclohexene-1-carboxylate synthase, EC 2.2.1.9
   2-Oxoglutarate + H+ + Isochorismate → CO2 + 2-Succinyl-5-enolpyruvyl-6-hydroxy-3-cyclohexene-1-carboxylate  (cytosol)
   Genes: MARPU_RS01985

11. 2-succinyl-6-hydroxy-2,4-cyclohexadiene-1-carboxylate synthase, EC 4.2.99.20
   2-Succinyl-5-enolpyruvyl-6-hydroxy-3-cyclohexene-1-carboxylate → Pyruvate + SHCHC  (cytosol)
   Genes: MARPU_RS04525

12. (1R,6R)-6-hydroxy-2-succinylcyclohexa-2,4-diene-1-carboxylate hydrolyase (2-succinylbenzoate-forming), EC 4.2.1.113
   SHCHC → H2O + Succinylbenzoate  (cytosol)
   Genes: MARPU_RS01970

13. O-Succinylbenzoate:CoA ligase (AMP-forming), EC 6.2.1.26
   ATP + CoA + Succinylbenzoate → PPi + AMP + H+ + Succinylbenzoyl-CoA  (cytosol)
   Genes: MARPU_RS13645

14. O-Succinylbenzoyl-CoA 1,4-dihydroxy-2-naphthoate-lyase, EC 4.1.3.36
   Succinylbenzoyl-CoA → CoA + 1-4-Dihydroxy-2-naphthoate  (cytosol)
   Genes: MARPU_RS01980

15. 4-(2-carboxyphenyl)-4-oxobutanoyl-CoA dehydratase (cyclizing), EC 4.1.3.36
   H+ + Succinylbenzoyl-CoA → H2O + 1,4-Dihydroxy-2-naphthoyl-CoA  (cytosol)
   Genes: MARPU_RS01980

16. rxn03397_c0, EC 2.1.1.201
   S-Adenosyl-L-methionine + 2-Octaprenyl-6-methoxy-1,4-benzoquinone → S-Adenosyl-homocysteine + H+ + 2-Octaprenyl-3-methyl-6-methoxy-1,4-benzoquinone  (cytosol)

17. 2-Octaprenyl-3-methyl-6-methoxy-1,4-benzoquinone ,NADPH2:oxygen oxidoreductase, EC 1.14.13.-
   NADPH + O2 + H+ + 2-Octaprenyl-3-methyl-6-methoxy-1,4-benzoquinone → H2O + NADP + 2-Octaprenyl-3-methyl-5-hydroxy-6-methoxy-1,4-benzoquinone  (cytosol)
   Genes: MARPU_RS01880

Genes: MARPU_RS01980, MARPU_RS14500, MARPU_RS04955, MARPU_RS03515, MARPU_RS04525, MARPU_RS15925, MARPU_RS14510, MARPU_RS01740, MARPU_RS08220, MARPU_RS04605, MARPU_RS00680, MARPU_RS01880, MARPU_RS12320, MARPU_RS12390, MARPU_RS01985, MARPU_RS15620, MARPU_RS13645, MARPU_RS01990, MARPU_RS01970